A KEGG organism pathway
Organism: Sphingobium sp. YBL2 (Prokaryotes > Bacteria > Alphaproteobacteria > Sphingobium)
Projected from a reference pathway through KEGG orthologs, so not all of it need apply to this organism.
Only part of this genome's gene assignments is listed here. (part 3 of 3)

Further reactions:
  sn-Glycerol 3-phosphate <=> Glycerone phosphate. sn-Glycerol 3-phosphate + NAD+ <=> Glycerone phosphate + NADH + H+ (R00842, EC 1.1.1.94). Catalysed by glycerol-3-phosphate dehydrogenase (NAD(P)+): TZ53_10240.
  sn-Glycerol 3-phosphate <=> Glycerone phosphate. sn-Glycerol 3-phosphate + NADP+ <=> Glycerone phosphate + NADPH + H+ (R00844, EC 1.1.1.94). Catalysed by glycerol-3-phosphate dehydrogenase (NAD(P)+): TZ53_10240.
  sn-Glycerol 3-phosphate <=> Glycerone phosphate. sn-Glycerol 3-phosphate + FAD <=> Glycerone phosphate + FADH2 (R00848, EC 1.1.5.3). Catalysed by glycerol-3-phosphate dehydrogenase: TZ53_08455, TZ53_09570.
  sn-Glycerol 3-phosphate <=> 1-Acyl-sn-glycerol 3-phosphate. Acyl phosphate + sn-Glycerol 3-phosphate <=> 1-Acyl-sn-glycerol 3-phosphate + Orthophosphate (R12241, EC 2.3.1.275). Catalysed by acyl phosphate:glycerol-3-phosphate acyltransferase: TZ53_19095.
  D-Ribulose 5-phosphate <=> D-Xylulose 5-phosphate (R01529, EC 5.1.3.1). Catalysed by ribulose-phosphate 3-epimerase: TZ53_10315.
  2-Polyprenyl-6-methoxy-1,4-benzoquinone <=> 2-Polyprenyl-3-methyl-6-methoxy-1,4-benzoquinone. 2-Polyprenyl-6-methoxy-1,4-benzoquinone + S-Adenosyl-L-methionine <=> 2-Polyprenyl-3-methyl-6-methoxy-1,4-benzoquinone + S-Adenosyl-L-homocysteine (R08774). Catalysed by demethylmenaquinone methyltransferase / 2-methoxy-6-polyprenyl-1,4-benzoquinol methylase: ubiE.
  2-Polyprenyl-3-methyl-6-methoxy-1,4-benzoquinone <=> 2-Polyprenyl-3-methyl-5-hydroxy-6-methoxy-1,4-benzoquinone. 2-Polyprenyl-3-methyl-6-methoxy-1,4-benzoquinone + Reduced acceptor + Oxygen <=> 2-Polyprenyl-3-methyl-5-hydroxy-6-methoxy-1,4-benzoquinone + Acceptor + H2O (R08775, EC 1.14.13.-). Catalysed by 3-demethoxyubiquinol 3-hydroxylase: TZ53_01350.
  D-Fructose 1,6-bisphosphate <=> Glycerone phosphate + D-Glyceraldehyde 3-phosphate (R01068, EC 4.1.2.13). Catalysed by fructose-bisphosphate aldolase, class I: TZ53_20630.
  D-Glyceraldehyde 3-phosphate <=> Glycerone phosphate (R01015, EC 5.3.1.1). Catalysed by triosephosphate isomerase (TIM): TZ53_15895.
  D-Glyceraldehyde 3-phosphate <=> 3-Phospho-D-glyceroyl phosphate. D-Glyceraldehyde 3-phosphate + Orthophosphate + NAD+ <=> 3-Phospho-D-glyceroyl phosphate + NADH + H+ (R01061, EC 1.2.1.12). Catalysed by glyceraldehyde 3-phosphate dehydrogenase (phosphorylating): gapA (TZ53_20640).
  D-Glyceraldehyde 3-phosphate + D-Fructose 6-phosphate <=> D-Erythrose 4-phosphate + D-Xylulose 5-phosphate. D-Fructose 6-phosphate + D-Glyceraldehyde 3-phosphate <=> D-Erythrose 4-phosphate + D-Xylulose 5-phosphate (R01067, EC 2.2.1.1). Catalysed by transketolase: TZ53_20645.
  D-Glyceraldehyde 3-phosphate + Sedoheptulose 7-phosphate <=> D-Xylulose 5-phosphate + D-Ribose 5-phosphate. Sedoheptulose 7-phosphate + D-Glyceraldehyde 3-phosphate <=> D-Ribose 5-phosphate + D-Xylulose 5-phosphate (R01641, EC 2.2.1.1). Catalysed by transketolase: TZ53_20645.
  D-Ribose 5-phosphate <=> 5-Phospho-alpha-D-ribose 1-diphosphate. ATP + D-Ribose 5-phosphate <=> AMP + 5-Phospho-alpha-D-ribose 1-diphosphate (R01049, EC 2.7.6.1). Catalysed by ribose-phosphate pyrophosphokinase: TZ53_10200.
  D-Ribose 5-phosphate <=> D-Ribulose 5-phosphate (R01056, EC 5.3.1.6). Catalysed by ribose 5-phosphate isomerase B: TZ53_17205.
  D-Glyceraldehyde 3-phosphate + Sedoheptulose 7-phosphate <=> D-Erythrose 4-phosphate + D-Fructose 6-phosphate. Sedoheptulose 7-phosphate + D-Glyceraldehyde 3-phosphate <=> D-Erythrose 4-phosphate + D-Fructose 6-phosphate (R08575, EC 2.2.1.2). Catalysed by transaldolase: TZ53_14715.
  D-Fructose 6-phosphate <=> D-Fructose 1,6-bisphosphate. D-Fructose 1,6-bisphosphate + H2O <=> D-Fructose 6-phosphate + Orthophosphate (R00762, EC 3.1.3.11). Catalysed by fructose-1,6-bisphosphatase I: TZ53_21360; fructose-1,6-bisphosphatase II / sedoheptulose-1,7-bisphosphatase: glpX (TZ53_12640).
  2-Oxoadipate <=> Glutaryl-CoA. 2-Oxoadipate + CoA + NAD+ <=> Glutaryl-CoA + CO2 + NADH + H+ (R01933, EC 1.2.1.-). Catalysed by dihydrolipoyl dehydrogenase: TZ53_14875, TZ53_19885; 2-oxoglutarate dehydrogenase E2 component (dihydrolipoamide succinyltransferase): TZ53_14865.
  Indole <=> L-Tryptophan. L-Serine + Indole <=> L-Tryptophan + H2O (R00674, EC 4.2.1.20). Catalysed by tryptophan synthase alpha chain: trpA; tryptophan synthase beta chain: TZ53_17420.
  S-Adenosyl-L-methionine <=> S-Adenosylmethioninamine. S-Adenosyl-L-methionine + H+ <=> S-Adenosylmethioninamine + CO2 (R00178, EC 4.1.1.50). Catalysed by S-adenosylmethionine decarboxylase: TZ53_04270.
  Urea <=> Urea-1-carboxylate. ATP + Urea + HCO3- <=> ADP + Orthophosphate + Urea-1-carboxylate (R00774, EC 6.3.4.6). Catalysed by urea/guanidine carboxylase: TZ53_06900.
  Urea-1-carboxylate <=> CO2. Urea-1-carboxylate + H2O <=> 2 CO2 + 2 Ammonia (R00005, EC 3.5.1.54). Catalysed by allophanate hydrolase: TZ53_06895.
  Agmatine <=> N-Carbamoylputrescine. Agmatine + H2O <=> N-Carbamoylputrescine + Ammonia (R01416, EC 3.5.3.12). Catalysed by agmatine deiminase: TZ53_17165.
  Agmatine <=> N1-[(S)-3-amino-3-carboxypropyl]agmatine. N1-[(S)-3-amino-3-carboxypropyl]agmatine + NADP+ + H2O <=> Agmatine + L-Aspartate 4-semialdehyde + NADPH + H+ (R13291, EC 1.5.1.55). Catalysed by carboxyaminopropylagmatine dehydrogenase: TZ53_19135.
  N1-[(S)-3-amino-3-carboxypropyl]agmatine <=> N1-(3-Aminopropyl)agmatine. N1-[(S)-3-amino-3-carboxypropyl]agmatine <=> N1-(3-Aminopropyl)agmatine + CO2 (R13284, EC 4.1.1.127). Catalysed by carboxyaminopropylagmatine decarboxylase: TZ53_19140.
  Propanoyl-CoA <=> (S)-Methylmalonyl-CoA. ATP + Propanoyl-CoA + HCO3- <=> ADP + Orthophosphate + (S)-Methylmalonyl-CoA (R01859, EC 6.4.1.3). Catalysed by propionyl-CoA carboxylase alpha subunit: TZ53_19010; propionyl-CoA carboxylase beta subunit: TZ53_19030.
  Prephenate <=> 3-(4-Hydroxyphenyl)pyruvate. Prephenate + NAD+ <=> 3-(4-Hydroxyphenyl)pyruvate + CO2 + NADH + H+ (R01728, EC 1.3.1.12). Catalysed by cyclohexadieny/prephenate dehydrogenase: TZ53_10105.
  Isocitrate <=> Oxalosuccinate. Isocitrate + NADP+ <=> Oxalosuccinate + NADPH + H+ (R01899, EC 1.1.1.42). Catalysed by isocitrate dehydrogenase: TZ53_14925.
  Oxalosuccinate <=> 2-Oxoglutarate. Oxalosuccinate <=> 2-Oxoglutarate + CO2 (R00268, EC 1.1.1.42). Catalysed by isocitrate dehydrogenase: TZ53_14925.
  (S)-Malate <=> Fumarate. (S)-Malate <=> Fumarate + H2O (R01082, EC 4.2.1.2). Catalysed by fumarate hydratase, class I: TZ53_02995; fumarate hydratase, class II: TZ53_15495.
  D-Glucose 1-phosphate <=> alpha-D-Glucose 6-phosphate (R00959, EC 5.4.2.2). Catalysed by phosphoglucomutase: TZ53_19435.
  alpha-D-Glucose 6-phosphate <=> beta-D-Glucose 6-phosphate (R02739, EC 5.3.1.9). Catalysed by glucose-6-phosphate isomerase: TZ53_19060.
  beta-D-Glucose 6-phosphate <=> D-Glucono-1,5-lactone 6-phosphate. beta-D-Glucose 6-phosphate + NADP+ <=> D-Glucono-1,5-lactone 6-phosphate + NADPH + H+ (R02736, EC 1.1.1.363, 1.1.1.49). Catalysed by glucose-6-phosphate 1-dehydrogenase: TZ53_20005.
  D-Glucono-1,5-lactone 6-phosphate <=> 6-Phospho-D-gluconate. D-Glucono-1,5-lactone 6-phosphate + H2O <=> 6-Phospho-D-gluconate (R02035, EC 3.1.1.31). Catalysed by 6-phosphogluconolactonase: TZ53_19985.
  beta-D-Glucose 6-phosphate <=> D-Glucono-1,5-lactone 6-phosphate. beta-D-Glucose 6-phosphate + NAD+ <=> D-Glucono-1,5-lactone 6-phosphate + NADH + H+ (R10907, EC 1.1.1.363). Catalysed by glucose-6-phosphate 1-dehydrogenase: TZ53_20005.
  alpha-D-Glucose 6-phosphate <=> beta-D-Fructose 6-phosphate (R02740, EC 5.3.1.9). Catalysed by glucose-6-phosphate isomerase: TZ53_19060.
  alpha-D-Glucose 6-phosphate <=> D-Fructose 6-phosphate (R13199, EC 5.3.1.9). Catalysed by glucose-6-phosphate isomerase: TZ53_19060.
  D-Glucose 1-phosphate <=> D-Glucose 6-phosphate (R08639, EC 5.4.2.2). Catalysed by phosphoglucomutase: TZ53_19435.
  D-Glucose 6-phosphate <=> D-Glucose. ATP + D-Glucose <=> ADP + D-Glucose 6-phosphate (R00299, EC 2.7.1.2). Catalysed by glucokinase: TZ53_20015.
  D-Glucono-1,5-lactone <=> D-Gluconic acid. D-Glucono-1,5-lactone + H2O <=> D-Gluconic acid (R01519, EC 3.1.1.17). Catalysed by gluconolactonase: TZ53_07570, TZ53_09745, TZ53_17070, TZ53_18020.
  D-Gluconic acid <=> 6-Phospho-D-gluconate. ATP + D-Gluconic acid <=> ADP + 6-Phospho-D-gluconate (R01737, EC 2.7.1.12). Catalysed by gluconokinase: TZ53_09770.
  D-Glucose <=> D-Glucono-1,5-lactone. D-Glucose + Ubiquinone <=> D-Glucono-1,5-lactone + Ubiquinol (R06620, EC 1.1.5.2). Catalysed by quinoprotein glucose dehydrogenase: TZ53_07580, TZ53_07600, TZ53_12555, TZ53_18310, TZ53_24870.
  D-Glucose 6-phosphate <=> D-Fructose 6-phosphate (R00771, EC 5.3.1.9). Catalysed by glucose-6-phosphate isomerase: TZ53_19060.
  D-Glucose 6-phosphate <=> 1D-myo-Inositol 3-phosphate (R07324, EC 5.5.1.4). Catalysed by myo-inositol-1-phosphate synthase: TZ53_21600.
  1D-myo-Inositol 3-phosphate <=> myo-Inositol. 1D-myo-Inositol 3-phosphate + H2O <=> myo-Inositol + Orthophosphate (R01187, EC 3.1.3.25). Catalysed by myo-inositol-1(or 4)-monophosphatase: TZ53_03570, TZ53_20590.
  Starch <=> D-Glucose 1-phosphate. Starch + Orthophosphate <=> Amylose + D-Glucose 1-phosphate (R02111, EC 2.4.1.1). Catalysed by glycogen phosphorylase: TZ53_16990; 4-alpha-glucanotransferase: TZ53_06560.
  alpha,alpha-Trehalose <=> D-Glucose. alpha,alpha-Trehalose + H2O <=> 2 D-Glucose (R00010, EC 3.2.1.28). Catalysed by alpha,alpha-trehalase: TZ53_06540.
  L-Homoserine <=> O-Succinyl-L-homoserine. Succinyl-CoA + L-Homoserine <=> CoA + O-Succinyl-L-homoserine (R01777, EC 2.3.1.46). Catalysed by homoserine O-acetyltransferase/O-succinyltransferase: metX (TZ53_10120); homoserine O-succinyltransferase/O-acetyltransferase: TZ53_00165.
  O-Succinyl-L-homoserine <=> Succinate + L-Cystathionine. O-Succinyl-L-homoserine + L-Cysteine <=> L-Cystathionine + Succinate (R03260, EC 2.5.1.48). Catalysed by cystathionine gamma-synthase: TZ53_23880.
  Succinate <=> Succinyl-CoA. ATP + Succinate + CoA <=> ADP + Orthophosphate + Succinyl-CoA (R00405, EC 6.2.1.5). Catalysed by succinyl-CoA synthetase alpha subunit: TZ53_14855; succinyl-CoA synthetase beta subunit: sucC (TZ53_21280).
  Succinate <=> Fumarate. Quinone + Succinate <=> Hydroquinone + Fumarate (R02164, EC 1.3.5.1). Catalysed by succinate dehydrogenase flavoprotein subunit: TZ53_22115; succinate dehydrogenase iron-sulfur subunit: TZ53_14835; succinate dehydrogenase cytochrome b subunit: TZ53_22125; succinate dehydrogenase membrane anchor subunit: TZ53_22120.
  Succinate <=> Succinyl-CoA. Succinyl-CoA + Acetate <=> Acetyl-CoA + Succinate (R10343, EC 2.8.3.18). Catalysed by succinyl-CoA:acetate CoA-transferase: TZ53_10880.
  L-Threonine <=> Glycine. L-Threonine <=> Glycine + Acetaldehyde (R00751, EC 4.1.2.48). Catalysed by threonine aldolase: TZ53_03310.
  L-Threonine <=> 2-Oxobutanoate. L-Threonine <=> 2-Oxobutanoate + Ammonia (R00996, EC 4.3.1.19). Catalysed by threonine dehydratase: TZ53_01225, TZ53_15635.
  Links Echinenone and 3'-Hydroxyechinenone. Echinenone + 2 Reduced ferredoxin + H+ + Oxygen <=> 3'-Hydroxyechinenone + 2 Oxidized ferredoxin + H2O (R07561, EC 1.14.15.24). Catalysed by beta-carotene 3-hydroxylase: TZ53_12060.
  Links 3'-Hydroxyechinenone and Adonixanthin. 3'-Hydroxyechinenone + 2 Reduced ferredoxin + H+ + Oxygen <=> Adonixanthin + 2 Oxidized ferredoxin + H2O (R07569, EC 1.14.15.24). Catalysed by beta-carotene 3-hydroxylase: TZ53_12060.
  Echinenone <=> 3-Hydroxyechinenone. Echinenone + 2 Reduced ferredoxin + H+ + Oxygen <=> 3-Hydroxyechinenone + 2 Oxidized ferredoxin + H2O (R07562, EC 1.14.15.24). Catalysed by beta-carotene 3-hydroxylase: TZ53_12060.
  3-Hydroxyechinenone <=> Adonixanthin. 3-Hydroxyechinenone + 2 Reduced ferredoxin + H+ + Oxygen <=> Adonixanthin + 2 Oxidized ferredoxin + H2O (R07570, EC 1.14.15.24). Catalysed by beta-carotene 3-hydroxylase: TZ53_12060.
  Penicillin <=> Penicilloic acid. Penicillin + H2O <=> Penicilloic acid (R06363, EC 3.5.2.6). Catalysed by beta-lactamase class A: TZ53_01520, TZ53_11630, TZ53_17240, TZ53_24825.
  Fe-coproporphyrin III <=> Coproporphyrin III. Fe-coproporphyrin III + 2 H+ <=> Coproporphyrin III + Fe2+ (R11329, EC 4.99.1.9). Catalysed by protoporphyrin/coproporphyrin ferrochelatase: hemH.
  Aminofructose 6-phosphate <=> Iminoerythrose 4-phosphate. Aminofructose 6-phosphate + D-Ribose 5-phosphate <=> Iminoerythrose 4-phosphate + Sedoheptulose 7-phosphate (R06590, EC 2.2.1.1). Catalysed by transketolase: TZ53_20645.
  AMP <=> ADP. ATP + AMP <=> 2 ADP (R00127, EC 2.7.4.3). Catalysed by adenylate kinase: TZ53_11405.
  IMP <=> 1-(5'-Phosphoribosyl)-5-formamido-4-imidazolecarboxamide. IMP + H2O <=> 1-(5'-Phosphoribosyl)-5-formamido-4-imidazolecarboxamide (R01127, EC 3.5.4.10). Catalysed by phosphoribosylaminoimidazolecarboxamide formyltransferase / IMP cyclohydrolase: purH (TZ53_10305).
  IMP <=> Xanthosine 5'-phosphate. IMP + NAD+ + H2O <=> Xanthosine 5'-phosphate + NADH + H+ (R01130, EC 1.1.1.205). Catalysed by IMP dehydrogenase: TZ53_14360.
  Xanthosine 5'-phosphate <=> Xanthosine. Xanthosine 5'-phosphate + H2O <=> Xanthosine + Orthophosphate (R02719, EC 3.1.3.5). Catalysed by 5'/3'-nucleotidase: TZ53_20880.
  L-Asparagine <=> L-Aspartate. L-Asparagine + H2O <=> L-Aspartate + Ammonia (R00485, EC 3.5.1.1). Catalysed by L-asparaginase: TZ53_14325; L-asparaginase / beta-aspartyl-peptidase: TZ53_05190.
  Sulfate <=> Adenylyl sulfate. ATP + Sulfate <=> Diphosphate + Adenylyl sulfate (R00529, EC 2.7.7.4). Catalysed by bifunctional enzyme CysN/CysC: TZ53_07910; sulfate adenylyltransferase subunit 2: TZ53_07905.
  L-Asparagine <=> L-Aspartate. ATP + L-Aspartate + L-Glutamine + H2O <=> AMP + Diphosphate + L-Asparagine + L-Glutamate (R00578, EC 6.3.5.4). Catalysed by asparagine synthase (glutamine-hydrolysing): TZ53_02175, TZ53_15585, TZ53_17655.
  Ethanol <=> Acetaldehyde. Ethanol + NADP+ <=> Acetaldehyde + NADPH + H+ (R00746, EC 1.1.1.2). Catalysed by alcohol dehydrogenase (NADP+): TZ53_16210.
  Ethanol <=> Acetaldehyde. Ethanol + NAD+ <=> Acetaldehyde + NADH + H+ (R00754, EC 1.1.1.1). Catalysed by S-(hydroxymethyl)glutathione dehydrogenase / alcohol dehydrogenase: TZ53_06485; alcohol dehydrogenase, propanol-preferring: TZ53_16075, TZ53_23270.
  5-Phosphoribosylamine <=> 5-Phospho-alpha-D-ribose 1-diphosphate. 5-Phosphoribosylamine + Diphosphate + L-Glutamate <=> L-Glutamine + 5-Phospho-alpha-D-ribose 1-diphosphate + H2O (R01072, EC 2.4.2.14). Catalysed by amidophosphoribosyltransferase: TZ53_19270.
  L-Leucine <=> 4-Methyl-2-oxopentanoate. L-Leucine + 2-Oxoglutarate <=> 4-Methyl-2-oxopentanoate + L-Glutamate (R01090, EC 2.6.1.42). Catalysed by branched-chain amino acid aminotransferase: TZ53_03305.
  Butanoyl-CoA <=> Crotonoyl-CoA. Butanoyl-CoA + FAD <=> FADH2 + Crotonoyl-CoA (R01175, EC 1.3.8.7). Catalysed by acyl-CoA dehydrogenase: TZ53_04095, TZ53_04140, TZ53_04175, TZ53_08520, TZ53_17105, TZ53_18230, TZ53_18355, TZ53_19630.
  alpha-D-Glucose <=> beta-D-Glucose (R01602, EC 5.1.3.3). Catalysed by aldose 1-epimerase: TZ53_07870, TZ53_20805, TZ53_22175.
  beta-D-Glucose <=> beta-D-Glucose 6-phosphate. ATP + beta-D-Glucose <=> ADP + beta-D-Glucose 6-phosphate (R01600, EC 2.7.1.2). Catalysed by glucokinase: TZ53_20015.
  Apo-[acyl-carrier protein] <=> Acyl-carrier protein. CoA + Apo-[acyl-carrier protein] <=> Adenosine 3',5'-bisphosphate + Acyl-carrier protein (R01625, EC 2.7.8.7). Catalysed by holo-[acyl-carrier protein] synthase: TZ53_11960.
  alpha-D-Glucose <=> alpha-D-Glucose 6-phosphate. ATP + alpha-D-Glucose <=> ADP + alpha-D-Glucose 6-phosphate (R01786, EC 2.7.1.2). Catalysed by glucokinase: TZ53_20015.
  (S)-3-Hydroxybutanoyl-CoA <=> Acetoacetyl-CoA. (S)-3-Hydroxybutanoyl-CoA + NAD+ <=> Acetoacetyl-CoA + NADH + H+ (R01975, EC 1.1.1.35). Catalysed by 3-hydroxyacyl-CoA dehydrogenase / enoyl-CoA hydratase / 3-hydroxybutyryl-CoA epimerase: TZ53_18405, TZ53_19970.
  N-Acetylornithine <=> N-Acetyl-L-glutamate 5-semialdehyde. N-Acetylornithine + 2-Oxoglutarate <=> N-Acetyl-L-glutamate 5-semialdehyde + L-Glutamate (R02283, EC 2.6.1.11). Catalysed by acetylornithine/N-succinyldiaminopimelate aminotransferase: TZ53_02420.
  Prunasin <=> Mandelonitrile. Prunasin + H2O <=> Mandelonitrile + D-Glucose (R02558, EC 3.2.1.21). Catalysed by beta-glucosidase: TZ53_07040, TZ53_07045, TZ53_09650, TZ53_09890, TZ53_09895, TZ53_13110.
  Prunasin <=> Amygdalin. Prunasin + D-Glucose <=> Amygdalin + H2O (R02985, EC 3.2.1.21). Catalysed by beta-glucosidase: TZ53_07040, TZ53_07045, TZ53_09650, TZ53_09890, TZ53_09895, TZ53_13110.
  (S)-3-Hydroxybutanoyl-CoA <=> Crotonoyl-CoA. (S)-3-Hydroxybutanoyl-CoA <=> Crotonoyl-CoA + H2O (R03026, EC 4.2.1.17). Catalysed by enoyl-CoA hydratase: TZ53_19940; 3-hydroxyacyl-CoA dehydrogenase / enoyl-CoA hydratase / 3-hydroxybutyryl-CoA epimerase: TZ53_18405, TZ53_19970.
  (S)-2-Methylbutanoyl-CoA <=> 2-Methylbut-2-enoyl-CoA. (S)-2-Methylbutanoyl-CoA + Acceptor <=> 2-Methylbut-2-enoyl-CoA + Reduced acceptor (R03172, EC 1.3.8.7). Catalysed by acyl-CoA dehydrogenase: TZ53_04095, TZ53_04140, TZ53_04175, TZ53_08520, TZ53_17105, TZ53_18230, TZ53_18355, TZ53_19630.
  Links (S)-2-Methylbutanoyl-CoA and CoA. (S)-2-Methylbutanoyl-CoA + Enzyme N6-(dihydrolipoyl)lysine <=> CoA + [Dihydrolipoyllysine-residue (2-methylpropanoyl)transferase] S-(2-methylbutanoyl)dihydrolipoyllysine (R03174, EC 2.3.1.168). Catalysed by 2-oxoisovalerate dehydrogenase E2 component (dihydrolipoyl transacylase): TZ53_20720.
  (S,S)-Butane-2,3-diol <=> (S)-Acetoin. (S,S)-Butane-2,3-diol + NAD+ <=> (S)-Acetoin + NADH + H+ (R03707, EC 1.1.1.76). Catalysed by meso-butanediol dehydrogenase / (S,S)-butanediol dehydrogenase / diacetyl reductase: TZ53_04100, TZ53_18005.
  5-Phosphoribosylamine <=> 5'-Phosphoribosylglycinamide. ATP + 5-Phosphoribosylamine + Glycine <=> ADP + Orthophosphate + 5'-Phosphoribosylglycinamide (R04144, EC 6.3.4.13). Catalysed by phosphoribosylamine---glycine ligase: TZ53_03550.
  5'-Phosphoribosylglycinamide <=> 5'-Phosphoribosyl-N-formylglycinamide. 10-Formyltetrahydrofolate + 5'-Phosphoribosylglycinamide <=> Tetrahydrofolate + 5'-Phosphoribosyl-N-formylglycinamide (R04325, EC 2.1.2.2). Catalysed by phosphoribosylglycinamide formyltransferase 1: TZ53_01545.
  5'-Phosphoribosyl-N-formylglycinamide <=> 2-(Formamido)-N1-(5'-phosphoribosyl)acetamidine. ATP + 5'-Phosphoribosyl-N-formylglycinamide + L-Glutamine + H2O <=> ADP + Orthophosphate + 2-(Formamido)-N1-(5'-phosphoribosyl)acetamidine + L-Glutamate (R04463, EC 6.3.5.3). Catalysed by phosphoribosylformylglycinamidine synthase subunit PurS: TZ53_16430; phosphoribosylformylglycinamidine synthase subunit PurQ / glutaminase: TZ53_16425; phosphoribosylformylglycinamidine synthase subunit PurL: TZ53_03100.
  2-(Formamido)-N1-(5'-phosphoribosyl)acetamidine <=> Aminoimidazole ribotide. ATP + 2-(Formamido)-N1-(5'-phosphoribosyl)acetamidine <=> ADP + Orthophosphate + Aminoimidazole ribotide (R04208, EC 6.3.3.1). Catalysed by phosphoribosylformylglycinamidine cyclo-ligase: TZ53_01550.
  Aminoimidazole ribotide <=> 5-Carboxyamino-1-(5-phospho-D-ribosyl)imidazole. ATP + Aminoimidazole ribotide + HCO3- <=> ADP + Orthophosphate + 5-Carboxyamino-1-(5-phospho-D-ribosyl)imidazole (R07404, EC 6.3.4.18). Catalysed by 5-(carboxyamino)imidazole ribonucleotide synthase: TZ53_20245.
  5-Carboxyamino-1-(5-phospho-D-ribosyl)imidazole <=> 1-(5-Phospho-D-ribosyl)-5-amino-4-imidazolecarboxylate (R07405, EC 5.4.99.18). Catalysed by 5-(carboxyamino)imidazole ribonucleotide mutase: purE (TZ53_20250).
  1-(5-Phospho-D-ribosyl)-5-amino-4-imidazolecarboxylate <=> 1-(5'-Phosphoribosyl)-5-amino-4-(N-succinocarboxamide)-imidazole. ATP + 1-(5-Phospho-D-ribosyl)-5-amino-4-imidazolecarboxylate + L-Aspartate <=> ADP + Orthophosphate + 1-(5'-Phosphoribosyl)-5-amino-4-(N-succinocarboxamide)-imidazole (R04591, EC 6.3.2.6). Catalysed by phosphoribosylaminoimidazole-succinocarboxamide synthase: TZ53_16440.
  1-(5'-Phosphoribosyl)-5-amino-4-(N-succinocarboxamide)-imidazole <=> 1-(5'-Phosphoribosyl)-5-amino-4-imidazolecarboxamide. 1-(5'-Phosphoribosyl)-5-amino-4-(N-succinocarboxamide)-imidazole <=> Fumarate + 1-(5'-Phosphoribosyl)-5-amino-4-imidazolecarboxamide (R04559, EC 4.3.2.2). Catalysed by adenylosuccinate lyase: TZ53_20760.
  1-(5'-Phosphoribosyl)-5-amino-4-imidazolecarboxamide <=> 1-(5'-Phosphoribosyl)-5-formamido-4-imidazolecarboxamide. 10-Formyltetrahydrofolate + 1-(5'-Phosphoribosyl)-5-amino-4-imidazolecarboxamide <=> Tetrahydrofolate + 1-(5'-Phosphoribosyl)-5-formamido-4-imidazolecarboxamide (R04560, EC 2.1.2.3). Catalysed by phosphoribosylaminoimidazolecarboxamide formyltransferase / IMP cyclohydrolase: purH.
  5'-Phosphoribosylglycinamide <=> 5'-Phosphoribosyl-N-formylglycinamide. Formate + ATP + 5'-Phosphoribosylglycinamide <=> ADP + Orthophosphate + 5'-Phosphoribosyl-N-formylglycinamide (R06974, EC 6.3.1.21). Catalysed by phosphoribosylglycinamide formyltransferase 2: purT (TZ53_03105).
  (2S,3S)-3-Hydroxy-2-methylbutanoyl-CoA <=> 2-Methylacetoacetyl-CoA. (2S,3S)-3-Hydroxy-2-methylbutanoyl-CoA + NAD+ <=> 2-Methylacetoacetyl-CoA + NADH + H+ (R04203, EC 1.1.1.35). Catalysed by 3-hydroxyacyl-CoA dehydrogenase / enoyl-CoA hydratase / 3-hydroxybutyryl-CoA epimerase: TZ53_18405, TZ53_19970.
  (2S,3S)-3-Hydroxy-2-methylbutanoyl-CoA <=> 2-Methylbut-2-enoyl-CoA. (2S,3S)-3-Hydroxy-2-methylbutanoyl-CoA <=> 2-Methylbut-2-enoyl-CoA + H2O (R04204, EC 4.2.1.17). Catalysed by enoyl-CoA hydratase: TZ53_19940; 3-hydroxyacyl-CoA dehydrogenase / enoyl-CoA hydratase / 3-hydroxybutyryl-CoA epimerase: TZ53_18405, TZ53_19970.
  2-Octaprenyl-6-methoxy-1,4-benzoquinone <=> 2-Octaprenyl-3-methyl-6-methoxy-1,4-benzoquinone. 2-Octaprenyl-6-methoxy-1,4-benzoquinone + S-Adenosyl-L-methionine <=> 2-Octaprenyl-3-methyl-6-methoxy-1,4-benzoquinone + S-Adenosyl-L-homocysteine (R04990). Catalysed by demethylmenaquinone methyltransferase / 2-methoxy-6-polyprenyl-1,4-benzoquinol methylase: ubiE.
  Ethanol <=> Acetaldehyde. Ethanol + 2 Ferricytochrome c <=> 2 Ferrocytochrome c + Acetaldehyde + 2 H+ (R05198, EC 1.1.2.8). Catalysed by alcohol dehydrogenase (cytochrome c): TZ53_08425.
  2-Octaprenyl-3-methyl-5-hydroxy-6-methoxy-1,4-benzoquinone <=> Ubiquinone-8. 2-Octaprenyl-3-methyl-5-hydroxy-6-methoxy-1,4-benzoquinone + S-Adenosyl-L-methionine <=> Ubiquinone-8 + S-Adenosyl-L-homocysteine (R05614, EC 2.1.1.64). Catalysed by 2-polyprenyl-6-hydroxyphenyl methylase / 3-demethylubiquinone-9 3-methyltransferase: TZ53_00380.
  Lathosterol <=> 7-Dehydrocholesterol. Lathosterol + 2 Ferrocytochrome b5 + Oxygen + 2 H+ <=> 7-Dehydrocholesterol + 2 Ferricytochrome b5 + 2 H2O (R07215, EC 1.14.19.20). Catalysed by Delta7-sterol 5-desaturase: TZ53_01450.
  dTDP-6-deoxy-beta-L-talose <=> dTDP-L-rhamnose (R10279, EC 5.1.3.25). Catalysed by dTDP-L-rhamnose 4-epimerase: TZ53_21580.
  meso-2,3-Butanediol <=> (R)-Acetoin. meso-2,3-Butanediol + NAD+ <=> (R)-Acetoin + NADH + H+ (R10505, EC 1.1.1.-). Catalysed by meso-butanediol dehydrogenase / (S,S)-butanediol dehydrogenase / diacetyl reductase: TZ53_04100, TZ53_18005.
  UDP-glucose <=> D-Glucose 1-phosphate. UTP + D-Glucose 1-phosphate <=> Diphosphate + UDP-glucose (R00289, EC 2.7.7.9). Catalysed by UTP--glucose-1-phosphate uridylyltransferase: TZ53_10770.
  UDP-glucose <=> Amylose. UDP-glucose + Amylose <=> UDP + Amylose (R00292, EC 2.4.1.11). Catalysed by glycogen synthase: TZ53_12745.
  D-Fructose <=> D-Fructose 6-phosphate. ATP + D-Fructose <=> ADP + D-Fructose 6-phosphate (R00760, EC 2.7.1.4). Catalysed by fructokinase: TZ53_02320.
  Sucrose <=> D-Fructose. Sucrose + H2O <=> D-Fructose + D-Glucose (R00801, EC 3.2.1.20). Catalysed by alpha-glucosidase: TZ53_21465, TZ53_21470.
  UDP-glucose <=> alpha,alpha'-Trehalose 6-phosphate. UDP-glucose + alpha-D-Glucose 6-phosphate <=> UDP + alpha,alpha'-Trehalose 6-phosphate (R02737, EC 2.4.1.15). Catalysed by trehalose 6-phosphate synthase: TZ53_16445.
  alpha,alpha'-Trehalose 6-phosphate <=> alpha,alpha-Trehalose. alpha,alpha'-Trehalose 6-phosphate + H2O <=> alpha,alpha-Trehalose + Orthophosphate (R02778, EC 3.1.3.12). Catalysed by trehalose 6-phosphate phosphatase: TZ53_16455.
  (S)-3-Methyl-2-oxopentanoic acid + Enzyme N6-(lipoyl)lysine <=> [Dihydrolipoyllysine-residue (2-methylpropanoyl)transferase] S-(2-methylbutanoyl)dihydrolipoyllysine + CO2 (R04225, EC 1.2.4.4). Catalysed by 2-oxoisovalerate dehydrogenase E1 component subunit alpha: TZ53_20730; 2-oxoisovalerate dehydrogenase E1 component subunit beta: TZ53_20725.
  Prephytoene diphosphate <=> all-trans-Phytoene + Diphosphate (R07270, EC 2.5.1.32). Catalysed by 15-cis-phytoene synthase: TZ53_10675.
  Episterol + 2 Ferrocytochrome b5 + Oxygen + 2 H+ <=> 5,7,24(28)-Ergostatrienol + 2 Ferricytochrome b5 + 2 H2O (R07505). Catalysed by Delta7-sterol 5-desaturase: TZ53_01450.
  Enzyme N6-(dihydrolipoyl)lysine + NAD+ <=> Enzyme N6-(lipoyl)lysine + NADH + H+ (R07618, EC 1.8.1.4). Catalysed by dihydrolipoyl dehydrogenase: TZ53_14875, TZ53_19885.

Other genes on the map:
  TZ53_19400: pyruvate phosphate dikinase [K01006; EC 2.7.9.1]
  TZ53_11495: phosphate acyltransferase [K03621; EC 2.3.1.274]
  TZ53_17155: N-carbamoylputrescine amidase [K12251; EC 3.5.1.53]

The pathway described above: Biosynthesis of secondary metabolites - Sphingobium sp. YBL2
KEGG pathway syb01110

Modules complete in this genome:
  Valine/isoleucine biosynthesis, pyruvate => valine / 2-oxobutanoate => isoleucine (M00019)
  Cysteine biosynthesis, serine => cysteine (M00021)
  Shikimate pathway, phosphoenolpyruvate + erythrose-4P => chorismate (M00022)
  Tryptophan biosynthesis, chorismate => tryptophan (M00023)
  Histidine biosynthesis, PRPP => histidine (M00026)
  Glyoxylate cycle (M00012)
  Threonine biosynthesis, aspartate => homoserine => threonine (M00018)
  Lycopene biosynthesis, geranylgeranyl-PP => lycopene (M00097)
  Trehalose biosynthesis, D-glucose-1P => trehalose (M00565)
  Leucine biosynthesis, 2-oxoisovalerate => 2-oxoisocaproate (M00432)
  Zeaxanthin biosynthesis, lycopene => beta-carotene => zeaxanthin (M01045)

Related pathways:
  Glycolysis / Gluconeogenesis; Citrate cycle (TCA cycle); Pentose phosphate pathway; Ascorbate and aldarate metabolism; Steroid biosynthesis; Ubiquinone and other terpenoid-quinone biosynthesis; Arginine biosynthesis; Purine metabolism; Alanine, aspartate and glutamate metabolism; Glycine, serine and threonine metabolism; Monobactam biosynthesis; Cysteine and methionine metabolism; Valine, leucine and isoleucine degradation; Valine, leucine and isoleucine biosynthesis; Lysine biosynthesis; Carbapenem biosynthesis; Histidine metabolism; Tryptophan metabolism; Phenylalanine, tyrosine and tryptophan biosynthesis; Novobiocin biosynthesis; Cyanoamino acid metabolism; Starch and sucrose metabolism; Streptomycin biosynthesis; Polyketide sugar unit biosynthesis; Glycerophospholipid metabolism; Glyoxylate and dicarboxylate metabolism; Butanoate metabolism; Riboflavin metabolism; Pantothenate and CoA biosynthesis; Porphyrin metabolism; Terpenoid backbone biosynthesis; Carotenoid biosynthesis; Biosynthesis of various plant secondary metabolites
